One subsystem of AGORA2 Salmonella enterica subsp enterica serovar Enteritidis str SL909, a genome-scale metabolic model of Salmonella enterica subsp enterica serovar Enteritidis str SL909, version 2.01: 21 reactions and 24 genes.

1. Lysine biosynthesis AAA pathway 2/AcetylCoA to Lysine
   N2-Acetyl-L-aminoadipyl-delta-phosphate + Nicotinamide adenine dinucleotide phosphate - reduced → N2-Acetyl-L-aminoadipate semialdehyde + Nicotinamide adenine dinucleotide phosphate + hydrogenphosphate  (cytosol)
   Genes: WP_001289141.1 or WP_000799940.1 or SEEEL909_RS42035

2. N2-(D-1-carboxylethyl)-L-lysine:NADP+ oxidoreductase (L-lysine-forming)
   Water + Lysopine + Nicotinamide adenine dinucleotide phosphate ⇌ proton + L-lysine + Nicotinamide adenine dinucleotide phosphate - reduced + Pyruvate  (cytosol)
   Genes: SEEEL909_RS44890 or WP_000412192.1

3. Lysine 2,3-aminomutase (EC 5.4.3.2)
   L-lysine ⇌ (3S)-3,6-Diaminohexanoate  (cytosol)
   Genes: SEEEL909_RS40740

4. lysine decarboxylase, EC 4.1.1.18
   proton + L-lysine → 1,5-Diaminopentane + Carbon dioxide  (cytosol)
   Genes: (WP_001278580.1 or WP_000978691.1) or SEEEL909_RS38650 or SEEEL909_RS25820

5. Cadaverine aminotranferase
   1,5-Diaminopentane + 2-Oxoglutarate → L-glutamate + Water + proton + Piperideine  (cytosol)

6. 5-aminopentanoate:2-oxoglutarate aminotransferase, EC 2.6.1.48
   5-Aminopentanoate + 2-Oxoglutarate ⇌ L-glutamate + 5-Oxopentanoate  (cytosol)

7. succinyldiaminopimelate transaminase, EC 2.6.1.17
   2-Oxoglutarate + N-Succinyl-LL-2,6-diaminoheptanedioate ⇌ L-glutamate + N-Succinyl-2-L-amino-6-oxoheptanedioate  (cytosol)
   Genes: 925132.3.4051_8.peg

8. glutarate-semialdehyde:NAD+ oxidoreductase, EC 1.2.1.20
   Water + Nicotinamide adenine dinucleotide + 5-Oxopentanoate ⇌ Glutarate + 2 proton + Nicotinamide adenine dinucleotide - reduced  (cytosol)

9. glutaryl-CoA synthetase, EC 6.2.1.6
   ATP + Coenzyme A + Glutarate → ADP + glutaryl-CoA(5-) + hydrogenphosphate  (cytosol)

10. Piperideine dehydrogenase, EC 1.5.1
   2 Water + Nicotinamide adenine dinucleotide + Piperideine → 5-Aminopentanoate + proton + Nicotinamide adenine dinucleotide - reduced  (cytosol)

11. Lysine racemase
   L-lysine ⇌ D-lysine  (cytosol)
   Genes: SEEEL909_RS24670 or SEEEL909_RS27155

12. D-2,6-Diaminohexanoic acid 5,6-aminomutase
   D-lysine ⇌ 2,5-Diaminohexanoate  (cytosol)
   Genes: WP_000045262.1

13. 4-hydroxy-tetrahydrodipicolinate synthase
   L-Aspartate 4-semialdehyde + Pyruvate ⇌ 4-hydroxy-tetrahydrodipicolinate + Water + proton  (cytosol)
   Genes: 925132.3.3166.peg

14. 4-hydroxy-tetrahydrodipicolinate reductase
   4-hydroxy-tetrahydrodipicolinate + proton + Nicotinamide adenine dinucleotide - reduced ⇌ Water + Nicotinamide adenine dinucleotide + 2,3,4,5-Tetrahydrodipicolinate  (cytosol)
   Genes: 925132.3.2808.peg

15. tetrahydrodipicolinate succinylase, EC 2.3.1.117
   Water + Succinyl-CoA + 2,3,4,5-Tetrahydrodipicolinate → Coenzyme A + N-Succinyl-2-L-amino-6-oxoheptanedioate  (cytosol)
   Genes: 925132.3.304.peg

16. N-acetyl-L,L-diaminopimelate deacetylase, EC 3.5.1.47
   Water + N6-Acetyl-LL-2,6-diaminoheptanedioate ⇌ LL-2,6-Diaminoheptanedioate + Acetate  (cytosol)
   Genes: 925132.3.42_17.peg

17. diaminopimelate epimerase, EC 5.1.1.7
   LL-2,6-Diaminoheptanedioate ⇌ meso-2,6-Diaminoheptanedioate  (cytosol)
   Genes: SEEEL909_RS24495 or WP_001160671.1

18. diaminopimelate decarboxylase, EC 4.1.1.20
   meso-2,6-Diaminoheptanedioate + proton → Carbon dioxide + L-lysine  (cytosol)
   Genes: 925132.3.653_21.peg or 925132.3.953_21.peg

19. HMR 6975, EC 2.1.1.43
   S-Adenosyl-L-methionine + Peptidyl-L-lysine → Protein N6-Methyl-L-Lysine + S-Adenosyl-L-homocysteine  (cytosol)
   Genes: SEEEL909_RS27710

20. S-Adenosyl-L-Methionine:Cytochrome-C-L-Lysine N6-Methyltransferase, EC 2.1.1.43
   Protein N6-Methyl-L-Lysine + S-Adenosyl-L-methionine → Protein N6,N6-dimethyl-L-lysine + S-Adenosyl-L-homocysteine  (cytosol)
   Genes: SEEEL909_RS27710

21. succinyl-diaminopimelate desuccinylase, EC 3.5.1.18
   Water + N-Succinyl-LL-2,6-diaminoheptanedioate → LL-2,6-Diaminoheptanedioate + Succinate  (cytosol)
   Genes: 925132.3.3172.peg

Subsystem: Lysine metabolism